EMBL GEMs Laribacter hongkongensis HLHK9: Cysteine Metabolism
Organism: Laribacter hongkongensis HLHK9
12 reactions and 19 genes.
The model file names no subsystems; reactions are grouped by the subsystem or pathway that their identifiers have in BiGG, VMH, KEGG or MetaCyc, so a group may be only a fragment of its pathway.

1. Alanyl aminopeptidase (cys-gly) (AMPTASECG), EC 3.4.13.18
   Cys-Gly + H2O -> L-Cysteine + Glycine  (cytosol)
   Genes: WP_012696890.1 or WP_012697215.1 or WP_012697873.1 or WP_012698307.1

2. Cysteine Desulfhydrase (CYSDS), EC 4.4.1.8
   L-Cysteine + H2O -> Hydrogen sulfide + Ammonium + Pyruvate  (cytosol)
   Genes: WP_012696201.1

3. Cysteine synthase (CYSS), EC 2.5.1.65
   O-Acetyl-L-serine + Hydrogen sulfide -> Acetate + L-Cysteine + H+  (cytosol)
   Genes: WP_012696454.1 or WP_012696739.1 or WP_012698123.1

4. Cysteine desulfurase (CYSDSF)
   L-Cysteine -> L-Alanine + Sulfur  (cytosol)
   Genes: WP_012698307.1

5. Sulfate adenyltransferase (SADT2), EC 2.7.7.4
   ATP + GTP + H2O + Sulfate -> Adenosine 5'-phosphosulfate + GDP + Phosphate + Diphosphate  (cytosol)
   Genes: WP_012695729.1 or (WP_012697165.1 and WP_012697166.1)

6. Adenylyl-sulfate kinase (ADSK), EC 2.7.1.25
   Adenosine 5'-phosphosulfate + ATP -> ADP + H+ + 3'-Phosphoadenylyl sulfate  (cytosol)
   Genes: WP_081433554.1

7. Phosphoadenylyl-sulfate reductase (thioredoxin) (PAPSR), EC 1.8.4.8
   3'-Phosphoadenylyl sulfate + Reduced thioredoxin -> 2 H+ + Adenosine 3',5'-bisphosphate + Sulfite + Oxidized thioredoxin  (cytosol)
   Genes: WP_012696076.1 or WP_012697161.1

8. 3',5'-bisphosphate nucleotidase (BPNT), EC 3.1.3.7
   H2O + Adenosine 3',5'-bisphosphate -> AMP + Phosphate  (cytosol)

9. Phosphoadenylyl-sulfate reductase (glutaredoxin) (PAPSR2), EC 1.8.4.8
   Glutaredoxin (reduced) + 3'-Phosphoadenylyl sulfate -> Glutaredoxin (oxidized) + 2 H+ + Adenosine 3',5'-bisphosphate + Sulfite  (cytosol)
   Genes: WP_012695988.1 or WP_012698280.1

10. Serine O-acetyltransferase (SERAT), EC 2.3.1.30
   Acetyl-CoA + L-Serine <-> O-Acetyl-L-serine + CoA  (cytosol)
   Genes: WP_012695594.1 or WP_012696321.1

11. O-acetyl-L-serine sulfhydrylase (SLCYSS), EC 2.5.1.47
   O-Acetyl-L-serine + Thiosulfate -> Acetate + S-Sulfo-L-cysteine  (cytosol)
   Genes: WP_012697826.1

12. S-sulfo-L-cysteine sulfite lyase (SCYSSL)
   2 Reduced glutathione + S-Sulfo-L-cysteine -> L-Cysteine + Oxidized glutathione + H+ + Sulfite  (cytosol)